One subsystem of 2702.95 (emmamglass/bacterialvaginosis_interactions), a genome-scale metabolic model of Gardnerella vaginalis: 4 reactions and 4 genes.
The model file names no subsystems; reactions are grouped by the subsystem or pathway that their identifiers have in BiGG, VMH, KEGG or MetaCyc, so a group may be only a fragment of its pathway.
Gene identifiers with a prefix, such as badl:BADO_0427, appear to be sequence matches in KEGG and can belong to other species.

- ALPHA-D-GLUCOSE ⇌ D-Fructose in the cytosol. alpha-D-Glucose aldose-ketose-isomerase (EC 5.3.1.5), encoded by badl:BADO_0427.
- ATP + D-Fructose ⇌ ADP + H+ + 6-O-phosphonato-beta-D-fructofuranose in the cytosol. ATP:D-fructose 6-phosphotransferase (EC 2.7.1.1, 2.7.1.4), encoded by btp:D805_0648.
- D-fructose-1-phosphate ⇌ D-Glyceraldehyde + Glycerone-phosphate in the cytosol. D-Fructose 1-phosphate D-glyceraldehyde-3-phosphate-lyase (EC 4.1.2.13), encoded by bla:BLA_0119.
- D-Mannose1-phosphate ⇌ D-mannose-6-phosphate in the cytosol. D-Mannose 6-phosphate 1,6-phosphomutase (EC 5.4.2.8), encoded by plap:EAO79_07795.

Subsystem: Fructose and mannose metabolism